Isoquinoline alkaloid biosynthesis in Bacillus cereus F
Subsystem of AGORA2 Bacillus cereus F, a genome-scale metabolic model of Bacillus cereus F, version 2.01. It holds 3 reactions and 4 genes.

- S-Adenosyl-L-methionine + Phospholipid olefinic fatty acid ⇌ S-Adenosyl-L-homocysteine + proton + Phospholipid methylene fatty acid in the cytosol. S-Adenosyl-L-methionine:unsaturated-phospholipid methyltransferase, encoded by WP_001187662.1 or MW1_RS07910.
- Avermectin B2a aglycone + S-Adenosyl-L-methionine ⇌ S-Adenosyl-L-homocysteine + Avermectin A2a aglycone + proton in the cytosol. S-Adenosyl-L-methionine: Avermectin B2a aglycone methyltransferase, encoded by WP_016716875.1 or MW1_RS06390.
- S-Adenosyl-L-methionine + Epinorgalanthamine ⇌ S-Adenosyl-L-homocysteine + Galanthamine + proton in the cytosol. S-adenosyl-L-homocysteine:Norgalanthamine N-methyltransferase, encoded by WP_016716875.1 or MW1_RS06390.

Genes: WP_001187662.1, MW1_RS07910, WP_016716875.1, MW1_RS06390